One subsystem of Flavobacterium_sp_A33_bc77_testmultiplegenomes (TheMEMOLab/SalmonMicrobialGenomeAtlas_SMGA), a genome-scale metabolic model of an organism or community that the file does not name: 30 reactions and 23 genes.

1. (R)-2,3-Dihydroxy-3-methylpentanoate:NADP+ oxidoreductase
   (R)-2,3-Dihydroxy-3-methylpentanoate + NADP+ ⇌ (R)-3-Hydroxy-3-methyl-2-oxopentanoate + H+ + NADPH  (cytosol)
   Genes: Flavobacterium_sp._A33_bc77__testmultiplegenomes.RAST.CDS.661

2. dihydroxy-acid dehydratase (2,3-dihydroxy-3-methylbutanoate), EC 4.2.1.9
   (R)-2,3-Dihydroxy-3-methylbutanoate → 3-methyl-2-oxobutanoate + H2O  (cytosol)
   Genes: Flavobacterium_sp._A33_bc77__testmultiplegenomes.RAST.CDS.664

3. Branched-chain alpha-keto acid dehydrogenase, E1 component, beta subunit (EC 1.2.4.4)
   3-methyl-2-oxobutanoate + H+ + Thiamine diphosphate → 2-Methyl-1-hydroxypropyl-TPP + CO2  (cytosol)
   Genes: Flavobacterium_sp._A33_bc77__testmultiplegenomes.RAST.CDS.816 and Flavobacterium_sp._A33_bc77__testmultiplegenomes.RAST.CDS.816

4. LPAMMPT
   2-Methyl-1-hydroxypropyl-TPP + lipoamide ⇌ S-(2-Methylpropanoyl)-dihydrolipoamide + Thiamine diphosphate  (cytosol)
   Genes: Flavobacterium_sp._A33_bc77__testmultiplegenomes.RAST.CDS.816 and Flavobacterium_sp._A33_bc77__testmultiplegenomes.RAST.CDS.816

5. 2-methylpropanoyl-coa[c]:enzyme N6-(dihydrolipoyl)lysine
   dihydrolipoamide + isobutyryl-CoA(4-) ⇌ S-(2-Methylpropanoyl)-dihydrolipoamide + CoA  (cytosol)
   Genes: Flavobacterium_sp._A33_bc77__testmultiplegenomes.RAST.CDS.1580

6. 3 methyl 2 oxopentanoate decarboxylase
   3-methyl-2-oxopentanoate + H+ + Thiamine diphosphate → 2-Methyl-1-hydroxybutyl-TPP + CO2  (cytosol)
   Genes: Flavobacterium_sp._A33_bc77__testmultiplegenomes.RAST.CDS.816 and Flavobacterium_sp._A33_bc77__testmultiplegenomes.RAST.CDS.816

7. 4-methyl-2-oxopentanoate decarboxylase
   4-methyl-2-oxopentanoate + H+ + Thiamine diphosphate → 3-Methyl-1-hydroxybutyl-TPP + CO2  (cytosol)
   Genes: Flavobacterium_sp._A33_bc77__testmultiplegenomes.RAST.CDS.816 and Flavobacterium_sp._A33_bc77__testmultiplegenomes.RAST.CDS.816

8. (S)-2-Aceto-2-hydroxybutanoate pyruvate-lyase (carboxylating)
   2-Oxobutanoate + Hydroxy ethyl Thiamin diphosphate ⇌ (S)-2-Aceto-2-hydroxybutanoate + Thiamine diphosphate  (cytosol)
   Genes: Flavobacterium_sp._A33_bc77__testmultiplegenomes.RAST.CDS.663 and Flavobacterium_sp._A33_bc77__testmultiplegenomes.RAST.CDS.662

9. pyruvatethiamin diphosphate acetaldehydetransferase
   H+ + Pyruvate + Thiamine diphosphate → CO2 + Hydroxy ethyl Thiamin diphosphate  (cytosol)
   Genes: (Flavobacterium_sp._A33_bc77__testmultiplegenomes.RAST.CDS.662 and Flavobacterium_sp._A33_bc77__testmultiplegenomes.RAST.CDS.663) or (Flavobacterium_sp._A33_bc77__testmultiplegenomes.RAST.CDS.3076 and Flavobacterium_sp._A33_bc77__testmultiplegenomes.RAST.CDS.2998)

10. Lipoamide synthase
   S-Acetyldihydrolipoamide + Thiamine diphosphate → Hydroxy ethyl Thiamin diphosphate + lipoamide  (cytosol)
   Genes: Flavobacterium_sp._A33_bc77__testmultiplegenomes.RAST.CDS.3076 and Flavobacterium_sp._A33_bc77__testmultiplegenomes.RAST.CDS.2998

11. 3-methyl-2-oxobutanoate synthase
   3-Carboxy-3-hydroxy-4-methylpentanoate + CoA + H+ ⇌ 3-methyl-2-oxobutanoate + Acetyl-CoA + H2O  (cytosol)
   Genes: Flavobacterium_sp._A33_bc77__testmultiplegenomes.RAST.CDS.666

12. Valine dehydrogenase (NAD+)
   H2O + NAD+ + L-valine ⇌ 3-methyl-2-oxobutanoate + H+ + NADH + Ammonium  (cytosol)
   Genes: Flavobacterium_sp._A33_bc77__testmultiplegenomes.RAST.CDS.3692

13. Valine Transaminase, EC 2.6.1.42, 2.6.1.6
   2-Oxoglutarate + L-valine ⇌ 3-methyl-2-oxobutanoate + L-glutamate  (cytosol)
   Genes: Flavobacterium_sp._A33_bc77__testmultiplegenomes.RAST.CDS.3744

14. Isoleucine Transaminase, EC 2.6.1.42
   2-Oxoglutarate + L-isoleucine ⇌ 3-methyl-2-oxopentanoate + L-glutamate  (cytosol)
   Genes: Flavobacterium_sp._A33_bc77__testmultiplegenomes.RAST.CDS.3744

15. Leucine Transaminase, EC 2.6.1.42, 2.6.1.6, 2.6.1.67
   2-Oxoglutarate + L-leucine ⇌ 4-methyl-2-oxopentanoate + L-glutamate  (cytosol)
   Genes: Flavobacterium_sp._A33_bc77__testmultiplegenomes.RAST.CDS.3744

16. Dihydroxy-acid dehydratase (2,3-dihydroxy-3-methylpentanoate), EC 4.2.1.9
   (R)-2,3-Dihydroxy-3-methylpentanoate → 3-methyl-2-oxopentanoate + H2O  (cytosol)
   Genes: Flavobacterium_sp._A33_bc77__testmultiplegenomes.RAST.CDS.664

17. 3 hydroxyisobutyrate dehydrogenase
   3-hydroxy-2-methylpropanoate + NAD+ → 2-methyl-3-oxopropanoate + H+ + NADH  (cytosol)
   Genes: Flavobacterium_sp._A33_bc77__testmultiplegenomes.RAST.CDS.1111 or Flavobacterium_sp._A33_bc77__testmultiplegenomes.RAST.CDS.1138

18. (2R,3S)-3-methylmalate:NAD+ oxidoreductase
   D-erythro-3-Methylmalate + NAD+ → 2-Oxobutanoate + CO2 + NADH  (cytosol)
   Genes: Flavobacterium_sp._A33_bc77__testmultiplegenomes.RAST.CDS.2859 or Flavobacterium_sp._A33_bc77__testmultiplegenomes.RAST.CDS.665

19. 3-isopropylmalate dehydrogenase (EC 1.1.1.85)
   3-Carboxy-2-hydroxy-4-methylpentanoate + NAD+ ⇌ 3-Carboxy-4-methyl-2-oxopentanoate + H+ + NADH  (cytosol)
   Genes: Flavobacterium_sp._A33_bc77__testmultiplegenomes.RAST.CDS.2859 or Flavobacterium_sp._A33_bc77__testmultiplegenomes.RAST.CDS.665

20. 2-Oxo-4-methyl-3-carboxypentanoate decarboxylation, EC 1.1.1.85
   3-Carboxy-4-methyl-2-oxopentanoate + H+ → 4-methyl-2-oxopentanoate + CO2  (cytosol)

21. 3-isopropylmalate dehydratase, EC 4.2.1.33
   3-Carboxy-2-hydroxy-4-methylpentanoate ⇌ 2-Isopropylmaleate + H2O  (cytosol)
   Genes: Flavobacterium_sp._A33_bc77__testmultiplegenomes.RAST.CDS.2865 or (Flavobacterium_sp._A33_bc77__testmultiplegenomes.RAST.CDS.2865 and Flavobacterium_sp._A33_bc77__testmultiplegenomes.RAST.CDS.2866) or Flavobacterium_sp._A33_bc77__testmultiplegenomes.RAST.CDS.2866

22. 2-isopropylmalate hydratase, EC 4.2.1.33
   2-Isopropylmaleate + H2O ⇌ 3-Carboxy-3-hydroxy-4-methylpentanoate  (cytosol)
   Genes: Flavobacterium_sp._A33_bc77__testmultiplegenomes.RAST.CDS.2865 or (Flavobacterium_sp._A33_bc77__testmultiplegenomes.RAST.CDS.2865 and Flavobacterium_sp._A33_bc77__testmultiplegenomes.RAST.CDS.2866) or Flavobacterium_sp._A33_bc77__testmultiplegenomes.RAST.CDS.2866

23. ketol-acid reductoisomerase (2,3-dihydroxy-3-methylbutanoate), EC 1.1.1.383, 1.1.1.86
   (R)-2,3-Dihydroxy-3-methylbutanoate + NADP+ ⇌ (S)-2-Acetolactate + H+ + NADPH  (cytosol)
   Genes: Flavobacterium_sp._A33_bc77__testmultiplegenomes.RAST.CDS.661

24. ketol-acid reductoisomerase (2,3-dihydroxy-3-methylbutanoate)
   (R)-2,3-Dihydroxy-3-methylbutanoate + NADP+ ⇌ 2-Oxo-3-hydroxyisovalerate + H+ + NADPH  (cytosol)
   Genes: Flavobacterium_sp._A33_bc77__testmultiplegenomes.RAST.CDS.661

25. L-leucine:NAD+ oxidoreductase(deaminating) irreversible
   H2O + L-leucine + NAD+ → 4-methyl-2-oxopentanoate + H+ + NADH + Ammonium  (cytosol)
   Genes: Flavobacterium_sp._A33_bc77__testmultiplegenomes.RAST.CDS.3692

26. ile-L[c]:nad[c]+ oxidoreductase(deaminating) irreversible
   H2O + L-isoleucine + NAD+ → 3-methyl-2-oxopentanoate + H+ + NADH + Ammonium  (cytosol)
   Genes: Flavobacterium_sp._A33_bc77__testmultiplegenomes.RAST.CDS.3692

27. 2-Methylacetyl-CoA thiolase, EC 2.3.1.16, 2.3.1.9
   2-methylacetoacetyl-CoA(4-) + CoA → Acetyl-CoA + Propanoyl-CoA  (cytosol)
   Genes: Flavobacterium_sp._A33_bc77__testmultiplegenomes.RAST.CDS.369 or Flavobacterium_sp._A33_bc77__testmultiplegenomes.RAST.CDS.3760

28. Methylcrotonyl-CoA carboxylase
   3-methylbut-2-enoyl-CoA(4-) + ATP + Bicarbonate ⇌ trans-3-methylglutaconyl-CoA(5-) + ADP + H+ + phosphate  (cytosol)
   Genes: Flavobacterium_sp._A33_bc77__testmultiplegenomes.RAST.CDS.1336

29. (S)-3-Hydroxy-3-methylglutaryl-CoA hydro-lyase
   Hydroxymethylglutaryl-CoA ⇌ trans-3-methylglutaconyl-CoA(5-) + H2O  (cytosol)
   Genes: Flavobacterium_sp._A33_bc77__testmultiplegenomes.RAST.CDS.2269

30. 3-oxoacid CoA-transferase (Succinyl-CoA: acetoacetate), EC 2.8.3.5
   Acetoacetate + Succinyl-CoA → Acetoacetyl-CoA + Succinate  (cytosol)
   Genes: Flavobacterium_sp._A33_bc77__testmultiplegenomes.RAST.CDS.2635 or Flavobacterium_sp._A33_bc77__testmultiplegenomes.RAST.CDS.2636

Subsystem: Valine, leucine, and isoleucine metabolism